Sulfur metabolism - Alteromonas sp. OM2203
KEGG pathway altz00920
Organism: Alteromonas sp. OM2203 (Prokaryotes > Bacteria > other Gammaproteobacteria > Alteromonas)
The steps and any description are KEGG's general ones. This genome's genes are matched to them by orthology.
Only part of this genome's gene assignments is listed here.
Class: Metabolism > Energy metabolism

[Assimilatory sulfate reduction, sulfate => H2S (module M00176, complete in this genome)]
Step 1: Sulfate <=> Adenylyl sulfate. ATP + Sulfate <=> Diphosphate + Adenylyl sulfate (R00529, EC 2.7.7.4). Catalysed by sulfate adenylyltransferase subunit 1: cysN (ACM0P2_06400); sulfate adenylyltransferase subunit 2: cysD (ACM0P2_06415).
Step 2: Adenylyl sulfate => 3'-Phosphoadenylyl sulfate. ATP + Adenylyl sulfate <=> ADP + 3'-Phosphoadenylyl sulfate (R00509, EC 2.7.1.25). Catalysed by adenylylsulfate kinase: ACM0P2_05175.
Step 3: 3'-Phosphoadenylyl sulfate => Sulfite. Reaction R02021.
Step 4: Sulfite <=> Hydrogen sulfide. Hydrogen sulfide + 3 NADP+ + 3 H2O <=> Sulfite + 3 NADPH + 3 H+ (R00858, EC 1.8.1.2). Catalysed by sulfite reductase (NADPH) hemoprotein beta-component: cysI (ACM0P2_16250).

[Further reactions]
  L-Serine => O-Acetyl-L-serine. L-Serine + Acetyl-CoA <=> O-Acetyl-L-serine + CoA (R00586, EC 2.3.1.30). Catalysed by serine O-acetyltransferase: cysE (ACM0P2_00970), cysE (ACM0P2_13715).
  3'-Phosphoadenylyl sulfate => Adenylyl sulfate. 3'-Phosphoadenylyl sulfate + H2O <=> Adenylyl sulfate + Orthophosphate (R00508, EC 3.1.3.7). Catalysed by 3'(2'), 5'-bisphosphate nucleotidase: cysQ (ACM0P2_06405), cysQ (ACM0P2_19350).
  Thiosulfate => Sulfite. Thiosulfate + Cyanide ion <=> Sulfite + Thiocyanate (R01931, EC 2.8.1.1). Catalysed by thiosulfate sulfurtransferase: glpE (ACM0P2_00345).
  L-Homoserine => O-Succinyl-L-homoserine. Succinyl-CoA + L-Homoserine <=> CoA + O-Succinyl-L-homoserine (R01777, EC 2.3.1.46). Catalysed by homoserine O-succinyltransferase/O-acetyltransferase: metA (ACM0P2_05400).

[Modules complete in this genome]
  Cysteine biosynthesis, serine => cysteine (M00021)
  Assimilatory sulfate reduction, sulfate => H2S (M00176)
